De Novo Triacylglycerol Biosynthesis TG(a-25:0/16:0/14:0) (PW148458)

Organism: Mus musculus
Category: Metabolic
Propagated by homology from PW039787

Reactions among these elements
1. PA(a-25:0/16:0) + Water => DG(a-25:0/16:0/0:0) + Phosphate; enzyme: Phosphatidate phosphatase (Lpin1)
2. DG(a-25:0/16:0/0:0) + Tetradecanoyl-CoA  => TG(a-25:0/16:0/14:0) + Coenzyme A; enzyme: Diacylglycerol O-acyltransferase
3. Dihydroxyacetone phosphate + NADH => Glycerol 3-phosphate + NAD; enzyme: Glycerol-3-phosphate dehydrogenase [NAD(+)], cytoplasmic (Gpd1)
4. Anteisopentacosanoyl-CoA + Glycerol 3-phosphate => Coenzyme A + LysoPA(a-25:0/0:0); enzyme: Glycerol-3-phosphate acyltransferase (Gpam)

Proteins
Glycerol-3-phosphate dehydrogenase [NAD(+)], cytoplasmic (Gpd1, P13707)

Metabolites
Anteisopentacosanoyl-CoA; Coenzyme A; DG(a-25:0/16:0/0:0); Dihydroxyacetone phosphate; Glycerol 3-phosphate; Hydrogen Ion; LysoPA(a-25:0/0:0); NAD; NADH; PA(a-25:0/16:0); Phosphate; Tetradecanoyl-CoA ; TG(a-25:0/16:0/14:0); Water

Summary
A triglyceride (TG, triacylglycerol, TAG, or triacylglyceride) is an ester derived from glycerol and three fatty acids. Triglycerides are the main constituents of body fat in humans and other animals, as well as vegetable fat. They are also present in the blood to enable the bidirectional transference of adipose fat and blood glucose from the liver, and are a major component of human skin oils. (Wikipedia) De novo biosynthesis of triglycerides is also known as the phosphatidic acid pathway, and it is mainly associated with the liver and adipose tissue. All membrane-localized enzymes are coloured dark green in the image. First, dihydroxyacetone phosphate (or glycerone phosphate) from glycolysis is used by the cytosolic enzyme glycerol-3-phosphate dehydrogenase [NAD(+)] to synthesize sn-glycerol 3-phosphate. Second, the mitochondrial outer membrane enzyme glycerol-3-phosphate acyltransferase esterifies an acyl-group to the sn-1 position of sn-glycerol 3-phosphate to form 1-acyl-sn-glycerol 3-phosphate (lysophosphatidic acid or LPA). The next three steps are localized to the endoplasmic reticulum membrane. The enzyme 1-acyl-sn-glycerol-3-phosphate acyltransferase converts LPA into phosphatidic acid (1,2-diacyl-sn-glycerol 3-phosphate) by esterifying an acyl-group to the sn-2 position of the glycerol backbone. Next, magnesium-dependent phosphatidate phosphatase catalyzes the conversion of phosphatidic acid into diacylglycerol. Last, the enzyme diacylglycerol O-acyltransferase synthesizes triacylglycerol from diacylglycerol and a fatty acyl-CoA.